One subsystem of 1658109.0 (lanl/friendlyNets), a genome-scale metabolic model of Candidatus Stoquefichus sp. SB1: 21 reactions and 17 genes.
The model file names no subsystems; reactions are grouped by the subsystem or pathway that their identifiers have in BiGG, VMH, KEGG or MetaCyc, so a group may be only a fragment of its pathway.

1. ATP:shikimate 3-phosphotransferase, EC 2.7.1.71
   Shikimate + ATP => 3-phosphoshikimate + ADP + H+  (cytosol)
   Genes: WP_050636273.1

2. Phosphoenolpyruvate:3-phosphoshikimate 5-O-(1-carboxyvinyl)-transferase, EC 2.5.1.19
   Phosphoenolpyruvate + 3-phosphoshikimate <=> Phosphate + 5-O--1-Carboxyvinyl-3-phosphoshikimate  (cytosol)
   Genes: WP_050636270.1

3. 5-O-(1-Carboxyvinyl)-3-phosphoshikimate phosphate-lyase (chorismate-forming), EC 4.2.3.5
   5-O--1-Carboxyvinyl-3-phosphoshikimate => Phosphate + Chorismate  (cytosol)
   Genes: WP_050636271.1

4. Chorismate pyruvate-lyase (amino-accepting), EC 4.1.3.27
   Chorismate + L-Glutamine => Anthranilate + Pyruvate + L-Glutamate + H+  (cytosol)
   Genes: WP_050637856.1 and WP_050637855.1

5. N-(5-Phospho-D-ribosyl)anthranilate:pyrophosphate phosphoribosyl-transferase, EC 2.4.2.18
   Anthranilate + PRPP => PPi + H+ + N-5-phosphoribosyl-anthranilate  (cytosol)
   Genes: WP_050637854.1

6. N-(5-Phospho-beta-D-ribosyl)anthranilate ketol-isomerase, EC 5.3.1.24
   N-5-phosphoribosyl-anthranilate <=> 1-(2-carboxyphenylamino)-1-deoxyribulose 5-phosphate  (cytosol)
   Genes: WP_050637852.1

7. 1-(2-Carboxyphenylamino)-1-deoxy-D-ribulose-5-phosphate carboxy-lyase(cyclizing), EC 4.1.1.48
   H+ + 1-(2-carboxyphenylamino)-1-deoxyribulose 5-phosphate => H2O + CO2 + Indoleglycerol phosphate  (cytosol)
   Genes: WP_050637853.1

8. (1S,2R)-1-C-(indol-3-yl)glycerol 3-phosphate D-glyceraldehyde-3-phosphate-lyase, EC 4.1.2.8, 4.2.1.20
   Indoleglycerol phosphate <=> Glyceraldehyde3-phosphate + indol  (cytosol)
   Genes: WP_050637851.1 and WP_050637850.1

9. L-serine hydro-lyase (adding indole; L-tryptophan-forming), EC 4.2.1.122, 4.2.1.20
   L-Serine + indol => L-Tryptophan + H2O  (cytosol)
   Genes: WP_050637851.1 and WP_050637850.1

10. Chorismate pyruvatemutase, EC 5.4.99.5
   Chorismate => Prephenate  (cytosol)
   Genes: WP_050636272.1 or WP_050636272.1

11. Prephenate:NAD+ oxidoreductase(decarboxylating), EC 1.3.1.12
   Prephenate + NAD => p-hydroxyphenylpyruvate + NADH + CO2  (cytosol)
   Genes: WP_050635445.1 or WP_050636270.1

12. Prephenate:NADP+ oxidoreductase(decarboxylating), EC 1.3.1.13
   NADP + Prephenate => NADPH + CO2 + p-hydroxyphenylpyruvate  (cytosol)
   Genes: WP_050635445.1

13. prephenate hydro-lyase (decarboxylating; phenylpyruvate-forming), EC 4.2.1.51, 4.2.1.91
   H+ + Prephenate => Phenylpyruvate + H2O + CO2  (cytosol)
   Genes: WP_050636272.1 or WP_050636272.1

14. chorismate pyruvate-lyase (amino-accepting; anthranilate-forming), EC 4.1.3.27
   NH3 + Chorismate => H2O + Pyruvate + H+ + Anthranilate  (cytosol)
   Genes: WP_050637856.1 and WP_050637855.1

15. Shikimate:NADP+ 3-oxidoreductase, EC 1.1.1.25, 1.1.1.282
   NADP + Shikimate <=> 3-Dehydroshikimate + NADPH + H+  (cytosol)
   Genes: WP_232780401.1

16. shikimate:NAD+ 3-oxidoreductase, EC 1.1.1.-, 1.1.1.282
   NAD + Shikimate <=> NADH + H+ + 3-Dehydroshikimate  (cytosol)
   Genes: WP_232780401.1

17. L-quinate:NAD+ 3-oxidoreductase, EC 1.1.1.24, 1.1.1.282
   Quinate + NAD <=> NADH + H+ + 5-Dehydroquinate  (cytosol)
   Genes: WP_232780401.1

18. 3-Dehydroquinate hydro-lyase, EC 4.2.1.10
   5-Dehydroquinate => H2O + 3-Dehydroshikimate  (cytosol)
   Genes: WP_050638090.1

19. L-quinate:NADP+ 3-oxidoreductase, EC 1.1.1.282
   NADP + Quinate <=> NADPH + H+ + 5-Dehydroquinate  (cytosol)
   Genes: WP_232780401.1

20. Phosphoenolpyruvate:D-erythrose-4-phosphate C-(1-carboxyvinyl)transferase (phosphate hydrolysing, 2-carboxy-2-oxoethyl-forming), EC 2.5.1.54, 4.1.2.15
   H2O + Phosphoenolpyruvate + D-Erythrose4-phosphate => Phosphate + DAHP  (cytosol)
   Genes: WP_050636755.1 or WP_050636264.1

21. 2-Dehydro-3-deoxy-D-arabino-heptonate 7-phosphate phosphate-lyase (cyclyzing), EC 4.2.3.4
   DAHP => 5-Dehydroquinate + Phosphate  (cytosol)
   Genes: WP_050636269.1

Subsystem: Phenylalanine, tyrosine and tryptophan biosynthesis